One subsystem of lane122s000531_bin.1.o (franciscozorrilla/soil_auxo), a genome-scale metabolic model of an organism or community that the file does not name: 22 reactions and 16 genes.
The model file names no subsystems; reactions are grouped by the subsystem or pathway that their identifiers have in BiGG, VMH, KEGG or MetaCyc, so a group may be only a fragment of its pathway.

reaction | equation | compartment | EC | gene rule | PMID
Assumed Passive Diffusion into Extracellular Space | (R)-Propane-1,2-diol [cytosol] <=> (R)-Propane-1,2-diol [extracellular space] | several | - | - | -
Acetaldehyde reversible transport | Acetaldehyde [extracellular space] <=> Acetaldehyde [cytosol] | several | - | none (spontaneous) | -
Transport of N-Acetyl-L-Glutamate, Diffusion | N-Acetyl-L-glutamate [cytosol] <=> N-Acetyl-L-glutamate [extracellular space] | several | - | - | -
L alanine reversible transport via proton symport | L-Alanine [extracellular space] + H+ [extracellular space] => L-Alanine [cytosol] + H+ [cytosol] | several | - | k141_2_flag_1_multi_165_9900_len_397522_289 | -
L arabinoase extracellular transport | L-Arabinose [extracellular space] <=> L-Arabinose [cytosol] | several | - | - | -
Biotin uptake | Biotin [extracellular space] + H+ [extracellular space] => Biotin [cytosol] + H+ [cytosol] | several | - | k141_75_flag_0_multi_176_7715_len_240425_234 | -
Benzoate transport (diffusion) | Benzoate [extracellular space] <=> Benzoate [cytosol] | several | - | none (spontaneous) | -
CO2 transporter via diffusion | CO2 [extracellular space] <=> CO2 [cytosol] | several | - | none (spontaneous) | -
Deoxyribose transport via ABC system | ATP [cytosol] + Deoxyribose [extracellular space] + H2O [cytosol] => ADP [cytosol] + Deoxyribose [cytosol] + H+ [cytosol] + Phosphate [cytosol] | several | - | k141_179_flag_1_multi_180_9957_len_502919_86 and k141_26_flag_0_multi_179_9835_len_128054_59 and k141_74_flag_0_multi_148_9503_len_7140_4 | -
Ethanolamine transport via diffusion  extracellular | Ethanolamine [extracellular space] <=> Ethanolamine [cytosol] | several | - | - | -
Transport of N-Formimidoyl-L-Glutamate | N-Formimidoyl-L-glutamate [cytosol] <=> N-Formimidoyl-L-glutamate [extracellular space] | several | - | - | -
H2O transport via diffusion | H2O [extracellular space] <=> H2O [cytosol] | several | - | none (spontaneous) | -
Potassium reversible transport  via proton symport | H+ [extracellular space] + Potassium [extracellular space] => H+ [cytosol] + Potassium [cytosol] | several | - | k141_180_flag_0_multi_176_9869_len_322756_308 | -
Lactose transport via proton symport | H+ [extracellular space] + Lactose [extracellular space] => H+ [cytosol] + Lactose [cytosol] | several | - | - | -
Sodium proton antiporter  HNA is 11 | H+ [extracellular space] + Sodium [cytosol] => H+ [cytosol] + Sodium [extracellular space] | several | - | k141_67_flag_0_multi_188_1597_len_88946_22 or k141_67_flag_0_multi_188_1597_len_88946_26 or k141_75_flag_0_multi_176_7715_len_240425_61 or k141_75_flag_0_multi_176_7715_len_240425_63 or k141_75_flag_0_multi_176_7715_len_240425_64 or k141_75_flag_0_multi_176_7715_len_240425_65 or k141_75_flag_0_multi_176_7715_len_240425_66 | -
NO transport (diffusion) | Nitric oxide [extracellular space] <=> Nitric oxide [cytosol] | several | - | - | -
Heme transport | Protoheme [extracellular space] <=> Protoheme [cytosol] | several | - | - | -
Phosphate reversible transport via symport | H+ [extracellular space] + Phosphate [extracellular space] => H+ [cytosol] + Phosphate [cytosol] | several | - | k141_148_flag_1_multi_175_0000_len_121949_38 or k141_179_flag_1_multi_180_9957_len_502919_446 | -
Pyridoxine transport via diffusion | Pyridoxine [extracellular space] <=> Pyridoxine [cytosol] | several | - | - | -
Spermidine transport in via proton antiport | H+ [extracellular space] + Spermidine [cytosol] => H+ [cytosol] + Spermidine [extracellular space] | several | - | k141_2_flag_1_multi_165_9900_len_397522_11 | -
Thymine reversible transport via facilated diffusion | Thymine [extracellular space] <=> Thymine [cytosol] | several | - | - | -
D xylose reversible transport | D-Xylose [extracellular space] <=> D-Xylose [cytosol] | several | - | - | -

Genes: k141_2_flag_1_multi_165_9900_len_397522_289, k141_75_flag_0_multi_176_7715_len_240425_234, k141_179_flag_1_multi_180_9957_len_502919_86, k141_26_flag_0_multi_179_9835_len_128054_59, k141_74_flag_0_multi_148_9503_len_7140_4, k141_180_flag_0_multi_176_9869_len_322756_308, k141_67_flag_0_multi_188_1597_len_88946_22, k141_67_flag_0_multi_188_1597_len_88946_26, k141_75_flag_0_multi_176_7715_len_240425_61, k141_75_flag_0_multi_176_7715_len_240425_63, k141_75_flag_0_multi_176_7715_len_240425_64, k141_75_flag_0_multi_176_7715_len_240425_65, k141_75_flag_0_multi_176_7715_len_240425_66, k141_148_flag_1_multi_175_0000_len_121949_38, k141_179_flag_1_multi_180_9957_len_502919_446, k141_2_flag_1_multi_165_9900_len_397522_11

Subsystem: Transport, extracellular